Path2Models BMID000000140395: Porphyrin and chlorophyll metabolism
Organism: Xylanimonas cellulosilytica (strain DSM 15894 / CECT 5975 / LMG 20990 / XIL07)
26 reactions and 27 genes.
The model assigns no subsystems; reactions are grouped by the KEGG pathway of their KEGG reaction, so a group may be only a fragment of its pathway. Arrows are two-way because the pipeline did not curate directions.

- H2O + heme b + Farnesyl diphosphate ⇌ diphosphate(3-) + ferroheme o in the intracellular. protoheme IX farnesyltransferase (EC 2.5.1.-), encoded by Xcel_1558 or MetaCyc_GHA2_1589_MONOMER.
- ferroheme o ⇌ heme a in the intracellular. R07412, encoded by Xcel_1353.
- ATP + L-glutamate + tRNA(Glu) ⇌ diphosphate(3-) + AMP + L-glutamyl-tRNA(Glu) in the intracellular. L-glutamate:tRNA(Glu) ligase (AMP-forming) (EC 6.1.1.17, 6.1.1.24), encoded by Xcel_2363 or MetaCyc_GHA2_2409_MONOMER.
- H(+) + NADPH + L-glutamyl-tRNA(Glu) ⇌ (S)-4-amino-5-oxopentanoic acid zwitterion + NADP(+) + tRNA(Glu) in the intracellular. L-glutamate-semialdehyde: NADP+ oxidoreductase(L-glutamyl-tRNA(Glu)-forming) (EC 1.2.1.70), encoded by Xcel_3248 or MetaCyc_GHA2_3310_MONOMER.
- 5-aminolevulinate ⇌ (S)-4-amino-5-oxopentanoic acid zwitterion in the intracellular. (S)-4-Amino-5-oxopentanoate 4,5-aminomutase (EC 5.4.3.8), encoded by Xcel_3255 or MetaCyc_GHA2_3317_MONOMER.
- H2O + NADP(+) + 131-hydroxy-magnesium-protoporphyrin IX 13-monomethyl ester ⇌ H(+) + dioxygen + NADPH + magnesium-protoporphyrin IX 13-monomethyl ester in the intracellular. magnesium-protoporphyrin-IX 13-monomethyl ester,NADPH:oxygen oxidoreductase (hydroxylating) (EC 1.14.13.81), no gene assigned.
- S-adenosyl-L-homocysteine + magnesium-protoporphyrin IX 13-monomethyl ester ⇌ S-adenosyl-L-methionine + Mg-protoporphyrin in the intracellular. S-adenosyl-L-methionine:magnesium-protoporphyrin-IX O-methyltransferase (EC 2.1.1.11), no gene assigned.
- 2 CO(2) + 2 5'-deoxyadenosine + protoporphyrinogen(2-) + 2 L-methionine zwitterion ⇌ 2 S-adenosyl-L-methionine + coproporphyrinogen III(4-) in the intracellular. coproporphyrinogen-III:S-adenosyl-L-methionine oxidoreductase(decarboxylating) (EC 1.3.99.22), encoded by Xcel_2199 or MetaCyc_GHA2_2240_MONOMER.
- H(+) + 2 S-adenosyl-L-homocysteine + dihydrosirohydrochlorin ⇌ 2 S-adenosyl-L-methionine + uroporphyrinogen III(8-) in the intracellular. S-adenosyl-L-methionine:uroporphyrin-III C-methyltransferase (EC 2.1.1.107), encoded by Xcel_0711.
- 4 H(+) + uroporphyrinogen III(8-) ⇌ 4 CO(2) + coproporphyrinogen III(4-) in the intracellular. Uroporphyrinogen-III carboxy-lyase (EC 4.1.1.37), encoded by Xcel_3249 or MetaCyc_GHA2_3311_MONOMER.
- 4 H(+) + uroporphyrinogen I ⇌ 4 CO(2) + coproporphyrinogen I in the intracellular. Uroporphyrinogen I carboxy-lyase (EC 4.1.1.37), encoded by Xcel_3249 or MetaCyc_GHA2_3311_MONOMER.
- 2 H(+) + dioxygen + coproporphyrinogen III(4-) ⇌ 2 CO(2) + 2 H2O + protoporphyrinogen(2-) in the intracellular. Coproporphyrinogen:oxygen oxidoreductase(decarboxylating) (EC 1.3.3.3), encoded by Xcel_2199.
- 3 hydrogen peroxide + Protoporphyrin ⇌ protoporphyrinogen(2-) + 3 dioxygen in the intracellular. protoporphyrinogen-IX:oxygen oxidoreductase (EC 1.3.3.4), encoded by Xcel_3250.
- Fe(3+) + 3 H2O + carbon monoxide(1+) + biliverdin(2-) + FAD + globin ⇌ FADH2 + 3 dioxygen + hemoglobin in the intracellular. Hemoglobin:oxygen oxidoreductase (alpha-methylene-oxydizing, hydroxylating) (EC 1.14.99.3), encoded by Xcel_2758.
- 2 H2O + NADP(+) + 131-oxo-magnesium-protoporphyrin IX 13-monomethyl ester ⇌ H(+) + dioxygen + NADPH + 131-hydroxy-magnesium-protoporphyrin IX 13-monomethyl ester in the intracellular. magnesium-protoporphyrin-IX 13-monomethyl ester,NADPH:oxygen oxidoreductase (hydroxylating) (EC 1.14.13.81), no gene assigned.
- 2 H2O + NADP(+) + divinyl protochlorophyllide a ⇌ H(+) + dioxygen + NADPH + 131-oxo-magnesium-protoporphyrin IX 13-monomethyl ester in the intracellular. magnesium-protoporphyrin-IX 13-monomethyl ester,NADPH:oxygen oxidoreductase (hydroxylating) (EC 1.14.13.81), no gene assigned.
- Protoporphyrin + 3 Menaquinol ⇌ protoporphyrinogen(2-) + 3 Menaquinone in the intracellular. protoporphyrinogen IX:menaquinone oxidoreductase (EC 1.3.5.3), encoded by Xcel_3250.
- H2O + uroporphyrinogen III(8-) ⇌ preuroporphyrinogen(8-) in the intracellular. Hydroxymethylbilane hydro-lyase(cyclizing) (EC 4.2.1.75), encoded by Xcel_1813 or Xcel_3253.
- H2O + 4 porphobilinogen(1-) ⇌ 4 NH4(+) + preuroporphyrinogen(8-) in the intracellular. porphobilinogen:(4-[2-carboxyethyl]-3-[carboxymethyl]pyrrol-2-yl)methyltransferase (hydrolysing) (EC 2.5.1.61, 4.2.1.24, 4.3.1.8), encoded by Xcel_3252.
- H2O + ATP + Mg(2+) + Protoporphyrin ⇌ 3 H(+) + ADP + phosphate + Mg-protoporphyrin in the intracellular. Magnesium-protoporphyrin IX chelatase (EC 6.6.1.1), encoded by MetaCyc_GHA2_1202_MONOMER.
- H(+) + NADPH + monovinyl protochlorophyllide a ⇌ NADP(+) + chlorophyllide a in the intracellular. Chlorophyllide-a:NADP+ 7,8-oxidoreductase (EC 1.3.1.33), no gene assigned.
- reduced ferredoxin + 2 ATP + chlorophyllide a ⇌ oxidized ferredoxin + 2 ADP + 2 phosphate + monovinyl protochlorophyllide a in the intracellular. ATP-dependent ferredoxin:protochlorophyllide-a 7,8-oxidoreductase (EC 1.3.7.7), no gene assigned.
- H(+) + NADPH + divinyl protochlorophyllide a ⇌ NADP(+) + monovinyl protochlorophyllide a in the intracellular. chlorophyllide-a:NADP+ oxidoreductase (EC 1.3.1.33, 1.3.1.75), no gene assigned.
- 2 H(+) + heme b ⇌ Fe(2+) + Protoporphyrin in the intracellular. protoheme ferro-lyase (protoporphyrin-forming) (EC 4.99.1.1), encoded by Xcel_2624 or MetaCyc_GHA2_2673_MONOMER.
- H(+) + 2 H2O + porphobilinogen(1-) ⇌ 2 5-aminolevulinate in the intracellular. 5-aminolevulinate hydro-lyase (adding 5-aminolevulinate and cyclizing; porphobilinogen-forming) (EC 4.2.1.24), encoded by Xcel_3254 or MetaCyc_GHA2_3316_MONOMER.
- 2 H2O + 2 ATP + 2 L-glutamine zwitterion + hydrogenobyrinate ⇌ 2 H(+) + 2 ADP + 2 L-glutamate + 2 phosphate + hydrogenobyrinate a,c-diamide in the intracellular. R05224 (EC 6.3.5.9), encoded by MetaCyc_GHA2_3477_MONOMER or MetaCyc_GHA2_1592_MONOMER or MetaCyc_GHA2_3435_MONOMER.

Genes: Xcel_2199, MetaCyc_GHA2_2240_MONOMER, Xcel_1558, MetaCyc_GHA2_1589_MONOMER, Xcel_2624, MetaCyc_GHA2_2673_MONOMER, Xcel_3250, Xcel_3249, MetaCyc_GHA2_3311_MONOMER, Xcel_1813, Xcel_3253, Xcel_0711, Xcel_3252, Xcel_3254, MetaCyc_GHA2_3316_MONOMER, Xcel_3255, MetaCyc_GHA2_3317_MONOMER, Xcel_3248, MetaCyc_GHA2_3310_MONOMER, Xcel_2363, MetaCyc_GHA2_2409_MONOMER, Xcel_1353, Xcel_2758, MetaCyc_GHA2_3477_MONOMER, MetaCyc_GHA2_1592_MONOMER, MetaCyc_GHA2_3435_MONOMER, MetaCyc_GHA2_1202_MONOMER